A KEGG organism pathway
Organism: Sporosarcina ureilytica (Prokaryotes > Bacteria > Bacilli > Sporosarcina)
Derived from the reference map by orthology, which does not show that the pathway is active here.

## Reaction sequence 1
(1) L-Glutamyl-tRNA(Glu) => (S)-4-Amino-5-oxopentanoate. L-Glutamyl-tRNA(Glu) + NADPH + H+ <=> (S)-4-Amino-5-oxopentanoate + tRNA(Glu) + NADP+ (R04109, EC 1.2.1.70). Catalysed by glutamyl-tRNA reductase: BI350_08545.
(2) (S)-4-Amino-5-oxopentanoate => 5-Aminolevulinate. 5-Aminolevulinate <=> (S)-4-Amino-5-oxopentanoate (R02272, EC 5.4.3.8). Catalysed by glutamate-1-semialdehyde 2,1-aminomutase: BI350_04095, BI350_08570.
(3) 5-Aminolevulinate => Porphobilinogen. 2 5-Aminolevulinate <=> Porphobilinogen + 2 H2O (R00036, EC 4.2.1.24). Catalysed by porphobilinogen synthase: BI350_08565.
(4) Porphobilinogen => Hydroxymethylbilane. 4 Porphobilinogen + H2O <=> Hydroxymethylbilane + 4 Ammonia (R00084, EC 2.5.1.61). Catalysed by hydroxymethylbilane synthase: BI350_08555.
(5) Hydroxymethylbilane => Uroporphyrinogen III. Hydroxymethylbilane <=> Uroporphyrinogen III + H2O (R03165, EC 4.2.1.75). Catalysed by uroporphyrinogen-III synthase: BI350_08560.
(6) Uroporphyrinogen III => Coproporphyrinogen III. Uroporphyrinogen III <=> Coproporphyrinogen III + 4 CO2 (R03197, EC 4.1.1.37). Catalysed by uroporphyrinogen decarboxylase: BI350_13990.
(7) Coproporphyrinogen III => Coproporphyrin III. Coproporphyrinogen III + 3 Oxygen <=> Coproporphyrin III + 3 Hydrogen peroxide (R04178, EC 1.3.3.15). Catalysed by protoporphyrinogen/coproporphyrinogen III oxidase: BI350_13980, BI350_14795.
(8) Coproporphyrin III => Fe-coproporphyrin III. Fe-coproporphyrin III + 2 H+ <=> Coproporphyrin III + Fe2+ (R11329, EC 4.99.1.9). Catalysed by protoporphyrin/coproporphyrin ferrochelatase: BI350_13985.
(9) Fe-coproporphyrin III => Heme. Fe-coproporphyrin III + 2 Hydrogen peroxide <=> Heme + 2 CO2 + 4 H2O (R11522, EC 1.3.98.5). Catalysed by hydrogen peroxide-dependent heme synthase: BI350_15885.

## Reaction sequence 2
(1) UMP <=> UDP. ATP + UMP <=> ADP + UDP (R00158, EC 2.7.4.22). Catalysed by uridylate kinase: BI350_12340.
(2) UDP <=> UTP. ATP + UDP <=> ADP + UTP (R00156, EC 2.7.4.6). Catalysed by nucleoside-diphosphate kinase: BI350_11320.
(3) UTP => CTP. ATP + UTP + Ammonia <=> ADP + Orthophosphate + CTP (R00571, EC 6.3.4.2). Catalysed by CTP synthase: BI350_15720. Alternatively: ATP + UTP + L-Glutamine + H2O <=> ADP + Orthophosphate + CTP + L-Glutamate (R00573, EC 6.3.4.2). Catalysed by CTP synthase: BI350_15720.
(4) CTP <=> CDP. ATP + CDP <=> ADP + CTP (R00570, EC 2.7.4.6). Catalysed by nucleoside-diphosphate kinase: BI350_11320.

## Reaction sequence 3
(1) L-Valine <=> 3-Methyl-2-oxobutanoic acid. L-Valine + 2-Oxoglutarate <=> 3-Methyl-2-oxobutanoic acid + L-Glutamate (R01214, EC 2.6.1.42). Catalysed by branched-chain amino acid aminotransferase: BI350_11585.
(2) 3-Methyl-2-oxobutanoic acid => 2-Dehydropantoate. 5,10-Methylenetetrahydrofolate + 3-Methyl-2-oxobutanoic acid + H2O <=> Tetrahydrofolate + 2-Dehydropantoate (R01226, EC 2.1.2.11). Catalysed by 3-methyl-2-oxobutanoate hydroxymethyltransferase: BI350_11215.
(3) 2-Dehydropantoate => (R)-Pantoate. (R)-Pantoate + NADP+ <=> 2-Dehydropantoate + NADPH + H+ (R02472, EC 1.1.1.169). Catalysed by 2-dehydropantoate 2-reductase: BI350_07130, BI350_12960.
(4) New starting compound: L-Aspartate => beta-Alanine. L-Aspartate <=> beta-Alanine + CO2 (R00489, EC 4.1.1.11). Catalysed by aspartate 1-decarboxylase: BI350_11205.
(5) (R)-Pantoate + beta-Alanine => Pantothenate. ATP + (R)-Pantoate + beta-Alanine <=> AMP + Diphosphate + Pantothenate (R02473, EC 6.3.2.1). Catalysed by pantoate--beta-alanine ligase: BI350_11210.

## Reaction sequence 4
(1) Pantothenate => D-4'-Phosphopantothenate. ATP + Pantothenate <=> ADP + D-4'-Phosphopantothenate (R03018, EC 2.7.1.33). Catalysed by type III pantothenate kinase: BI350_00765.
(2) D-4'-Phosphopantothenate => (R)-4'-Phosphopantothenoyl-L-cysteine. CTP + D-4'-Phosphopantothenate + L-Cysteine <=> CMP + Diphosphate + (R)-4'-Phosphopantothenoyl-L-cysteine (R04231, EC 6.3.2.5). Catalysed by phosphopantothenoylcysteine decarboxylase / phosphopantothenate---cysteine ligase: BI350_12745.
(3) (R)-4'-Phosphopantothenoyl-L-cysteine => Pantetheine 4'-phosphate. (R)-4'-Phosphopantothenoyl-L-cysteine <=> Pantetheine 4'-phosphate + CO2 (R03269, EC 4.1.1.36). Catalysed by phosphopantothenoylcysteine decarboxylase / phosphopantothenate---cysteine ligase: BI350_12745.
(4) Pantetheine 4'-phosphate => Dephospho-CoA. ATP + Pantetheine 4'-phosphate <=> Diphosphate + Dephospho-CoA (R03035, EC 2.7.7.3). Catalysed by pantetheine-phosphate adenylyltransferase: BI350_13020.
(5) Dephospho-CoA => CoA. ATP + Dephospho-CoA <=> ADP + CoA (R00130, EC 2.7.1.24). Catalysed by dephospho-CoA kinase: BI350_06620.

## Reaction sequence 5 (genes listed for only part of it)
(1) Pimeloyl-[acyl-carrier protein] => 8-Amino-7-oxononanoate. Pimeloyl-[acyl-carrier protein] + L-Alanine <=> 8-Amino-7-oxononanoate + Acyl-carrier protein + CO2 (R10124, EC 2.3.1.47). Catalysed by 8-amino-7-oxononanoate synthase: BI350_03180.
(2) New starting compound: Pimeloyl-CoA => 8-Amino-7-oxononanoate. Pimeloyl-CoA + L-Alanine <=> 8-Amino-7-oxononanoate + CoA + CO2 (R03210, EC 2.3.1.47). Catalysed by 8-amino-7-oxononanoate synthase: BI350_03180.
(3) 8-Amino-7-oxononanoate => 7,8-Diaminononanoate. Reaction R03231. No gene is listed for this step.
* Alternative to step 3: 8-Amino-7-oxononanoate => 7,8-Diaminononanoate. L-Lysine + 8-Amino-7-oxononanoate <=> L-2-Aminoadipate 6-semialdehyde + 7,8-Diaminononanoate (R10699, EC 2.6.1.105). Catalysed by lysine---8-amino-7-oxononanoate aminotransferase: BI350_00125.
(4) 7,8-Diaminononanoate => Dethiobiotin. ATP + 7,8-Diaminononanoate + CO2 <=> ADP + Orthophosphate + Dethiobiotin (R03182, EC 6.3.3.3). Catalysed by dethiobiotin synthetase: BI350_00130.
(5) Dethiobiotin => Biotin. Dethiobiotin + Sulfur donor + 2 S-Adenosyl-L-methionine + 2 e- + 2 H+ <=> Biotin + 2 L-Methionine + 2 5'-Deoxyadenosine (R01078, EC 2.8.1.6). Catalysed by biotin synthase: BI350_01940.

## Reaction sequence 6
(1) GTP => (8S)-3',8-Cyclo-7,8-dihydroguanosine 5'-triphosphate. GTP + S-Adenosyl-L-methionine + Reduced acceptor <=> (8S)-3',8-Cyclo-7,8-dihydroguanosine 5'-triphosphate + 5'-Deoxyadenosine + L-Methionine + Acceptor (R09394, EC 4.1.99.22). Catalysed by GTP 3',8-cyclase: BI350_16285.
(2) (8S)-3',8-Cyclo-7,8-dihydroguanosine 5'-triphosphate => Precursor Z. (8S)-3',8-Cyclo-7,8-dihydroguanosine 5'-triphosphate + H2O <=> Precursor Z + Diphosphate (R11372, EC 4.6.1.17). Catalysed by cyclic pyranopterin monophosphate synthase: BI350_16315.
(3) Precursor Z => Molybdopterin. Precursor Z + 2 Thiocarboxy-[sulfur-carrier protein] <=> Molybdopterin + 2 Sulfur-carrier protein (R09395, EC 2.8.1.12). Catalysed by molybdopterin synthase catalytic subunit: BI350_16300.
(4) Molybdopterin => Adenylated molybdopterin. ATP + Molybdopterin <=> Diphosphate + Adenylated molybdopterin (R09726, EC 2.7.7.75). Catalysed by molybdopterin adenylyltransferase: BI350_16320.
(5) Adenylated molybdopterin => Molybdoenzyme molybdenum cofactor. Adenylated molybdopterin + Molybdate <=> Molybdoenzyme molybdenum cofactor + AMP + H2O (R09735, EC 2.10.1.1). Catalysed by molybdopterin molybdotransferase: BI350_16310.

## Reaction sequence 7
(1) Tetrahydrofolate => 5,10-Methylenetetrahydrofolate. 5,10-Methylenetetrahydrofolate + Glycine + H2O <=> Tetrahydrofolate + L-Serine (R00945, EC 2.1.2.1). Catalysed by glycine hydroxymethyltransferase: BI350_15625.
(2) 5,10-Methylenetetrahydrofolate <=> 5,10-Methenyltetrahydrofolate. 5,10-Methylenetetrahydrofolate + NADP+ <=> 5,10-Methenyltetrahydrofolate + NADPH (R01220, EC 1.5.1.5). Catalysed by methylenetetrahydrofolate dehydrogenase (NADP+) / methenyltetrahydrofolate cyclohydrolase: BI350_09910.
(3) 5,10-Methenyltetrahydrofolate <=> 10-Formyltetrahydrofolate. 5,10-Methenyltetrahydrofolate + H2O <=> 10-Formyltetrahydrofolate + H+ (R01655, EC 3.5.4.9). Catalysed by methylenetetrahydrofolate dehydrogenase (NADP+) / methenyltetrahydrofolate cyclohydrolase: BI350_09910.
(4) 10-Formyltetrahydrofolate => Tetrahydrofolate. Tetrahydrofolate + Formate + ATP <=> ADP + Orthophosphate + 10-Formyltetrahydrofolate (R00943, EC 6.3.4.3). Catalysed by formate--tetrahydrofolate ligase: BI350_06710.

## Reaction sequence 8
(1) Octanoyl-[acp] => [Glycine cleavage system H]-N6-octanoyl-L-lysine. Octanoyl-[acp] + Glycine cleavage system H <=> [Glycine cleavage system H]-N6-octanoyl-L-lysine + Acyl-carrier protein (R12428, EC 2.3.1.181). Catalysed by lipoyl(octanoyl) transferase: BI350_10005.
(2) [Glycine cleavage system H]-N6-octanoyl-L-lysine => Dihydrolipoylprotein. [Glycine cleavage system H]-N6-octanoyl-L-lysine + [Fe-S] cluster scaffold protein carrying a [4Fe-4S]2+ cluster + 2 S-Adenosyl-L-methionine + 2 Reduced [2Fe-2S] ferredoxin + 8 H+ <=> Dihydrolipoylprotein + [Fe-S] cluster scaffold protein + 2 Hydrogen sulfide + 4 Fe2+ + 2 L-Methionine + 2 5'-Deoxyadenosine + 2 Oxidized [2Fe-2S] ferredoxin (R12424, EC 2.8.1.8). Catalysed by lipoyl synthase: BI350_04930.
(3) Dihydrolipoylprotein => Enzyme N6-(dihydrolipoyl)lysine. Dihydrolipoylprotein + Lipoyl-carrier protein E2 <=> Glycine cleavage system H + Enzyme N6-(dihydrolipoyl)lysine (R12432, EC 2.3.1.204). Catalysed by lipoyl-[GcvH]:protein N-lipoyltransferase: BI350_15875.

## Reaction sequence 9
(1) L-Glutamate => L-Glutamyl-tRNA(Glu). tRNA(Glu) + L-Glutamate + ATP <=> L-Glutamyl-tRNA(Glu) + Diphosphate + AMP (R05578, EC 6.1.1.24). Catalysed by nondiscriminating glutamyl-tRNA synthetase: BI350_01990.
(2) L-Glutamyl-tRNA(Glu) => (S)-4-Amino-5-oxopentanoate. Reaction R04109 (BI350_08545), as in step 1 of reaction sequence 1.
(3) (S)-4-Amino-5-oxopentanoate => 5-Aminolevulinate. Reaction R02272 (BI350_04095, BI350_08570), as in step 2 of reaction sequence 1.
(4) 5-Aminolevulinate => Porphobilinogen. Reaction R00036 (BI350_08565), as in step 3 of reaction sequence 1.
(5) Porphobilinogen => Hydroxymethylbilane. Reaction R00084 (BI350_08555), as in step 4 of reaction sequence 1.
(6) Hydroxymethylbilane => Uroporphyrinogen III. Reaction R03165 (BI350_08560), as in step 5 of reaction sequence 1.
(7) Uroporphyrinogen III => Coproporphyrinogen III. Reaction R03197 (BI350_13990), as in step 6 of reaction sequence 1.
(8) Coproporphyrinogen III => Protoporphyrinogen IX. Coproporphyrinogen III + 2 S-Adenosyl-L-methionine <=> Protoporphyrinogen IX + 2 CO2 + 2 L-Methionine + 2 5'-Deoxyadenosine (R06895, EC 1.3.98.3). Catalysed by oxygen-independent coproporphyrinogen III oxidase: BI350_04355, BI350_10440.
(9) Protoporphyrinogen IX => Protoporphyrin. Protoporphyrinogen IX + 3 Oxygen <=> Protoporphyrin + 3 Hydrogen peroxide (R03222, EC 1.3.3.4). Catalysed by protoporphyrinogen/coproporphyrinogen III oxidase: BI350_13980, BI350_14795.
(10) Protoporphyrin => Heme. Protoporphyrin + Fe2+ <=> Heme + 2 H+ (R00310, EC 4.98.1.1). Catalysed by protoporphyrin/coproporphyrin ferrochelatase: BI350_13985.

## Reaction sequence 10 (genes listed for only part of it)
(1) GTP => 2,5-Diamino-6-(5-phospho-D-ribosylamino)pyrimidin-4(3H)-one. GTP + 4 H2O <=> Formate + 2,5-Diamino-6-(5-phospho-D-ribosylamino)pyrimidin-4(3H)-one + 2 Orthophosphate (R00425, EC 3.5.4.25). Catalysed by 3,4-dihydroxy 2-butanone 4-phosphate synthase / GTP cyclohydrolase II: BI350_05985.
(2) 2,5-Diamino-6-(5-phospho-D-ribosylamino)pyrimidin-4(3H)-one => 5-Amino-6-(5'-phosphoribosylamino)uracil. 2,5-Diamino-6-(5-phospho-D-ribosylamino)pyrimidin-4(3H)-one + H2O <=> 5-Amino-6-(5'-phosphoribosylamino)uracil + Ammonia (R03459, EC 3.5.4.26). Catalysed by diaminohydroxyphosphoribosylaminopyrimidine deaminase / 5-amino-6-(5-phosphoribosylamino)uracil reductase: BI350_05975.
(3) 5-Amino-6-(5'-phosphoribosylamino)uracil => 5-Amino-6-(5'-phospho-D-ribitylamino)uracil. 5-Amino-6-(5'-phospho-D-ribitylamino)uracil + NADP+ <=> 5-Amino-6-(5'-phosphoribosylamino)uracil + NADPH + H+ (R03458, EC 1.1.1.193). Catalysed by diaminohydroxyphosphoribosylaminopyrimidine deaminase / 5-amino-6-(5-phosphoribosylamino)uracil reductase: BI350_05975.
(4) 5-Amino-6-(5'-phospho-D-ribitylamino)uracil => 5-Amino-6-(1-D-ribitylamino)uracil. 5-Amino-6-(5'-phospho-D-ribitylamino)uracil + H2O <=> 5-Amino-6-(1-D-ribitylamino)uracil + Orthophosphate (R07280, EC 3.1.3.104). Catalysed by 5-amino-6-(5-phospho-D-ribitylamino)uracil phosphatase: BI350_13575.
(5) New starting compound: D-Ribulose 5-phosphate => L-3,4-Dihydroxybutan-2-one 4-phosphate. D-Ribulose 5-phosphate <=> L-3,4-Dihydroxybutan-2-one 4-phosphate + Formate (R07281, EC 4.1.99.12). Catalysed by 3,4-dihydroxy 2-butanone 4-phosphate synthase / GTP cyclohydrolase II: BI350_05985.
(6) 5-Amino-6-(1-D-ribitylamino)uracil + L-3,4-Dihydroxybutan-2-one 4-phosphate => 6,7-Dimethyl-8-(D-ribityl)lumazine. 5-Amino-6-(1-D-ribitylamino)uracil + L-3,4-Dihydroxybutan-2-one 4-phosphate <=> 6,7-Dimethyl-8-(D-ribityl)lumazine + 2 H2O + Orthophosphate (R04457, EC 2.5.1.78). Catalysed by 6,7-dimethyl-8-ribityllumazine synthase: BI350_05990.
(7) 6,7-Dimethyl-8-(D-ribityl)lumazine => Riboflavin. Reaction R00066. No gene is listed for this step.
(8) Riboflavin => FMN. ATP + Riboflavin <=> ADP + FMN (R00549, EC 2.7.1.26). Catalysed by riboflavin kinase / FMN adenylyltransferase: BI350_00175.
(9) FMN => FAD. ATP + FMN <=> Diphosphate + FAD (R00161, EC 2.7.7.2). Catalysed by riboflavin kinase / FMN adenylyltransferase: BI350_00175.

## Reaction sequence 11 (genes listed for only part of it)
(1) Chorismate <=> Isochorismate (R01717, EC 5.4.4.2). Catalysed by menaquinone-specific isochorismate synthase: BI350_05310.
(2) Isochorismate => 2-Succinyl-5-enolpyruvyl-6-hydroxy-3-cyclohexene-1-carboxylate. Isochorismate + 2-Oxoglutarate <=> 2-Succinyl-5-enolpyruvyl-6-hydroxy-3-cyclohexene-1-carboxylate + CO2 (R08165, EC 2.2.1.9). Catalysed by 2-succinyl-5-enolpyruvyl-6-hydroxy-3-cyclohexene-1-carboxylate synthase: BI350_05315.
(3) 2-Succinyl-5-enolpyruvyl-6-hydroxy-3-cyclohexene-1-carboxylate => (1R,6R)-6-Hydroxy-2-succinylcyclohexa-2,4-diene-1-carboxylate. 2-Succinyl-5-enolpyruvyl-6-hydroxy-3-cyclohexene-1-carboxylate <=> (1R,6R)-6-Hydroxy-2-succinylcyclohexa-2,4-diene-1-carboxylate + Pyruvate (R08166, EC 4.2.99.20). Catalysed by 2-succinyl-6-hydroxy-2,4-cyclohexadiene-1-carboxylate synthase: BI350_05320.
(4) (1R,6R)-6-Hydroxy-2-succinylcyclohexa-2,4-diene-1-carboxylate => 2-Succinylbenzoate. 2-Succinylbenzoate + H2O <=> (1R,6R)-6-Hydroxy-2-succinylcyclohexa-2,4-diene-1-carboxylate (R04031, EC 4.2.1.113). Catalysed by o-succinylbenzoate synthase: BI350_05335, BI350_07905.
(5) 2-Succinylbenzoate => 2-Succinylbenzoyl-CoA. ATP + 2-Succinylbenzoate + CoA <=> AMP + Diphosphate + 2-Succinylbenzoyl-CoA (R04030, EC 6.2.1.26). Catalysed by o-succinylbenzoate---CoA ligase: BI350_05330.
(6) 2-Succinylbenzoyl-CoA => 1,4-Dihydroxy-2-naphthoyl-CoA. 2-Succinylbenzoyl-CoA <=> 1,4-Dihydroxy-2-naphthoyl-CoA + H2O (R07263, EC 4.1.3.36). Catalysed by naphthoate synthase: BI350_05325.
(7) 1,4-Dihydroxy-2-naphthoyl-CoA => 1,4-Dihydroxy-2-naphthoate. Reaction R07262. No gene is listed for this step.
(8) 1,4-Dihydroxy-2-naphthoate + all-trans-Polyprenyl diphosphate => Demethylmenaquinol. all-trans-Polyprenyl diphosphate + 1,4-Dihydroxy-2-naphthoate <=> Demethylmenaquinol + Diphosphate + CO2 (R10757, EC 2.5.1.74). Catalysed by 1,4-dihydroxy-2-naphthoate polyprenyltransferase: BI350_05305.
(9) Demethylmenaquinol => Menaquinol. Demethylmenaquinol + S-Adenosyl-L-methionine <=> Menaquinol + S-Adenosyl-L-homocysteine (R09736, EC 2.1.1.163). Catalysed by demethylmenaquinone methyltransferase / 2-methoxy-6-polyprenyl-1,4-benzoquinol methylase: BI350_11330.

## Reaction sequence 12 (genes listed for only part of it)
(1) Malonyl-[acyl-carrier protein] => Malonyl-[acp] methyl ester. Reaction R09543. No gene is listed for this step.
(2) Malonyl-[acp] methyl ester => 3-Ketoglutaryl-[acp] methyl ester. Malonyl-[acp] methyl ester + Malonyl-[acyl-carrier protein] <=> 3-Ketoglutaryl-[acp] methyl ester + CO2 + Acyl-carrier protein (R10115, EC 2.3.1.179). Catalysed by 3-oxoacyl-[acyl-carrier-protein] synthase II: BI350_13540, BI350_15070.
(3) 3-Ketoglutaryl-[acp] methyl ester => 3-Hydroxyglutaryl-[acp] methyl ester. 3-Ketoglutaryl-[acp] methyl ester + NADPH + H+ <=> 3-Hydroxyglutaryl-[acp] methyl ester + NADP+ (R10116, EC 1.1.1.100). Catalysed by 3-oxoacyl-[acyl-carrier protein] reductase: BI350_07180, BI350_07935, BI350_08230, BI350_12170, BI350_14750.
(4) 3-Hydroxyglutaryl-[acp] methyl ester => Enoylglutaryl-[acp] methyl ester. 3-Hydroxyglutaryl-[acp] methyl ester <=> Enoylglutaryl-[acp] methyl ester + H2O (R10117, EC 4.2.1.59). Catalysed by 3-hydroxyacyl-[acyl-carrier-protein] dehydratase: BI350_15515.
(5) Enoylglutaryl-[acp] methyl ester => Glutaryl-[acp] methyl ester. Enoylglutaryl-[acp] methyl ester + NADPH + H+ <=> Glutaryl-[acp] methyl ester + NADP+ (R10118, EC 1.3.1.10). Catalysed by enoyl-[acyl-carrier protein] reductase I: BI350_09550, BI350_10015.
(6) Glutaryl-[acp] methyl ester => 3-Ketopimeloyl-[acp] methyl ester. Glutaryl-[acp] methyl ester + Malonyl-[acyl-carrier protein] <=> 3-Ketopimeloyl-[acp] methyl ester + CO2 + Acyl-carrier protein (R10119, EC 2.3.1.179). Catalysed by 3-oxoacyl-[acyl-carrier-protein] synthase II: BI350_13540, BI350_15070.
(7) 3-Ketopimeloyl-[acp] methyl ester => 3-Hydroxypimeloyl-[acp] methyl ester. 3-Ketopimeloyl-[acp] methyl ester + NADPH + H+ <=> 3-Hydroxypimeloyl-[acp] methyl ester + NADP+ (R10120, EC 1.1.1.100). Catalysed by 3-oxoacyl-[acyl-carrier protein] reductase: BI350_07180, BI350_07935, BI350_08230, BI350_12170, BI350_14750.
(8) 3-Hydroxypimeloyl-[acp] methyl ester => Enoylpimeloyl-[acp] methyl ester. 3-Hydroxypimeloyl-[acp] methyl ester <=> Enoylpimeloyl-[acp] methyl ester + H2O (R10121, EC 4.2.1.59). Catalysed by 3-hydroxyacyl-[acyl-carrier-protein] dehydratase: BI350_15515.
(9) Enoylpimeloyl-[acp] methyl ester => Pimeloyl-[acyl-carrier protein] methyl ester. Enoylpimeloyl-[acp] methyl ester + NADPH + H+ <=> Pimeloyl-[acyl-carrier protein] methyl ester + NADP+ (R10122, EC 1.3.1.10). Catalysed by enoyl-[acyl-carrier protein] reductase I: BI350_09550, BI350_10015.
(10) Pimeloyl-[acyl-carrier protein] methyl ester => Pimeloyl-[acyl-carrier protein]. Reaction R09725. No gene is listed for this step.

## Reaction sequence 13 (genes listed for only part of it)
(1) Cob(II)yrinate a,c diamide => Adenosyl cobyrinate a,c diamide. 2 ATP + 2 Cob(II)yrinate a,c diamide + [Reduced NADPH---hemoprotein reductase] <=> 2 Triphosphate + 2 Adenosyl cobyrinate a,c diamide + [Oxidized NADPH---hemoprotein reductase] (R12184, EC 2.5.1.17). Catalysed by cob(I)alamin adenosyltransferase: BI350_15775.
(2) Adenosyl cobyrinate a,c diamide => Adenosyl cobyrinate hexaamide. Adenosyl cobyrinate a,c diamide + 4 L-Glutamine + 4 ATP + 4 H2O <=> Adenosyl cobyrinate hexaamide + 4 L-Glutamate + 4 Orthophosphate + 4 ADP (R05225, EC 6.3.5.10). Catalysed by adenosylcobyric acid synthase: BI350_15795.
(3) Adenosyl cobyrinate hexaamide => Adenosyl cobinamide. Reaction R07302. No gene is listed for this step.
(4) Adenosyl cobinamide => Adenosyl cobinamide phosphate. Adenosyl cobinamide + ATP <=> Adenosyl cobinamide phosphate + ADP (R05221, EC 2.7.1.156). Catalysed by adenosylcobinamide kinase / adenosylcobinamide-phosphate guanylyltransferase: BI350_15780, BI350_15800. Alternatively: Adenosyl cobinamide + GTP <=> Adenosyl cobinamide phosphate + GDP (R06558, EC 2.7.1.156). Catalysed by adenosylcobinamide kinase / adenosylcobinamide-phosphate guanylyltransferase: BI350_15780, BI350_15800.
(5) Adenosyl cobinamide phosphate => Adenosine-GDP-cobinamide. Adenosyl cobinamide phosphate + GTP <=> Adenosine-GDP-cobinamide + Diphosphate (R05222, EC 2.7.7.62). Catalysed by adenosylcobinamide kinase / adenosylcobinamide-phosphate guanylyltransferase: BI350_15780, BI350_15800.
(6) New starting compound: Dimethylbenzimidazole => N1-(5-Phospho-alpha-D-ribosyl)-5,6-dimethylbenzimidazole. Reaction R04148. No gene is listed for this step.
(7) N1-(5-Phospho-alpha-D-ribosyl)-5,6-dimethylbenzimidazole => alpha-Ribazole. N1-(5-Phospho-alpha-D-ribosyl)-5,6-dimethylbenzimidazole + H2O <=> alpha-Ribazole + Orthophosphate (R04594, EC 3.1.3.73). Catalysed by alpha-ribazole phosphatase: BI350_15785.
(8) Adenosine-GDP-cobinamide + alpha-Ribazole => Cobamide coenzyme. Cobamide coenzyme + GMP <=> Adenosine-GDP-cobinamide + alpha-Ribazole (R05223, EC 2.7.8.26). Catalysed by adenosylcobinamide-GDP ribazoletransferase: BI350_15790.

## Reaction sequence 14 (genes listed for only part of it)
(1) Sulfur-carrier protein => Adenylyl-[sulfur-carrier protein]. Sulfur-carrier protein + ATP <=> Adenylyl-[sulfur-carrier protein] + Diphosphate (R07459, EC 2.7.7.73). Catalysed by sulfur carrier protein ThiS adenylyltransferase: BI350_02455, BI350_16325.
(2) Adenylyl-[sulfur-carrier protein] => Thiocarboxy-[sulfur-carrier protein]. [Enzyme]-S-sulfanylcysteine + Adenylyl-[sulfur-carrier protein] + Reduced acceptor <=> AMP + Thiocarboxy-[sulfur-carrier protein] + [Enzyme]-cysteine + Acceptor (R07461, EC 2.8.1.4). Catalysed by tRNA uracil 4-sulfurtransferase: BI350_06440.
(3) New starting compound: L-Tyrosine => Iminoglycine. Reaction R10246. No gene is listed for this step.
(4) 1-Deoxy-D-xylulose 5-phosphate + Iminoglycine + Thiocarboxy-[sulfur-carrier protein] => 2-[(2R,5Z)-2-Carboxy-4-methylthiazol-5(2H)-ylidene]ethyl phosphate. 1-Deoxy-D-xylulose 5-phosphate + Iminoglycine + Thiocarboxy-[sulfur-carrier protein] <=> 2-[(2R,5Z)-2-Carboxy-4-methylthiazol-5(2H)-ylidene]ethyl phosphate + Sulfur-carrier protein + 2 H2O (R10247, EC 2.8.1.10). Catalysed by thiazole synthase: BI350_02460.
(5) 2-[(2R,5Z)-2-Carboxy-4-methylthiazol-5(2H)-ylidene]ethyl phosphate <=> 2-(2-Carboxy-4-methylthiazol-5-yl)ethyl phosphate (R09977, EC 5.3.99.10). Catalysed by thiazole tautomerase (transcriptional regulator TenI): BI350_02470.
(6) New starting compound: Aminoimidazole ribotide => 4-Amino-2-methyl-5-(phosphooxymethyl)pyrimidine. Reaction R03472. No gene is listed for this step.
(7) 4-Amino-2-methyl-5-(phosphooxymethyl)pyrimidine => 4-Amino-5-hydroxymethyl-2-methylpyrimidine diphosphate. ATP + 4-Amino-2-methyl-5-(phosphooxymethyl)pyrimidine <=> ADP + 4-Amino-5-hydroxymethyl-2-methylpyrimidine diphosphate (R04509, EC 2.7.4.7). Catalysed by hydroxymethylpyrimidine/phosphomethylpyrimidine kinase: BI350_01855.
(8) 4-Amino-5-hydroxymethyl-2-methylpyrimidine diphosphate + 2-(2-Carboxy-4-methylthiazol-5-yl)ethyl phosphate => Thiamin monophosphate. 4-Amino-5-hydroxymethyl-2-methylpyrimidine diphosphate + 2-(2-Carboxy-4-methylthiazol-5-yl)ethyl phosphate <=> Thiamin monophosphate + Diphosphate + CO2 (R10712, EC 2.5.1.3). Catalysed by thiamine-phosphate pyrophosphorylase: BI350_01860.
(9) Thiamin monophosphate => Thiamin diphosphate. Reaction R00617. No gene is listed for this step.

## Reaction sequence 15
(1) L-Glutamine => Carbamoyl phosphate. 2 ATP + L-Glutamine + HCO3- + H2O <=> 2 ADP + Orthophosphate + L-Glutamate + Carbamoyl phosphate (R00575, EC 6.3.5.5). Catalysed by carbamoyl-phosphate synthase large subunit: BI350_12790; carbamoyl-phosphate synthase small subunit: BI350_12795.
(2) Carbamoyl phosphate => N-Carbamoyl-L-aspartate. Carbamoyl phosphate + L-Aspartate <=> Orthophosphate + N-Carbamoyl-L-aspartate (R01397, EC 2.1.3.2). Catalysed by aspartate carbamoyltransferase catalytic subunit: BI350_12805.
(3) N-Carbamoyl-L-aspartate => (S)-Dihydroorotate. (S)-Dihydroorotate + H2O <=> N-Carbamoyl-L-aspartate (R01993, EC 3.5.2.3). Catalysed by dihydroorotase: BI350_12800.
(4) (S)-Dihydroorotate => Orotate. (S)-Dihydroorotate + NAD+ <=> Orotate + H+ + NADH (R01869, EC 1.3.1.14). Catalysed by dihydroorotate dehydrogenase electron transfer subunit: BI350_12785; dihydroorotate dehydrogenase (NAD+) catalytic subunit: BI350_12780.
(5) Orotate + 5-Phospho-alpha-D-ribose 1-diphosphate => Orotidine 5'-phosphate. Orotidine 5'-phosphate + Diphosphate <=> Orotate + 5-Phospho-alpha-D-ribose 1-diphosphate (R01870, EC 2.4.2.10). Catalysed by orotate phosphoribosyltransferase: BI350_12770.
(6) Orotidine 5'-phosphate => UMP. Orotidine 5'-phosphate <=> UMP + CO2 (R00965, EC 4.1.1.23). Catalysed by orotidine-5'-phosphate decarboxylase: BI350_12775.

## Reaction sequence 16 (genes listed for only part of it)
(1) GTP => 2,5-Diamino-6-(5-phospho-D-ribosylamino)pyrimidin-4(3H)-one. Reaction R00425 (BI350_05985), as in step 1 of reaction sequence 10.
(2) 2,5-Diamino-6-(5-phospho-D-ribosylamino)pyrimidin-4(3H)-one => Dihydroneopterin phosphate. Reaction R11072. No gene is listed for this step.
(3) Dihydroneopterin phosphate => 7,8-Dihydroneopterin. Reaction R04621. No gene is listed for this step.
(4) 7,8-Dihydroneopterin => 6-(Hydroxymethyl)-7,8-dihydropterin. 7,8-Dihydroneopterin <=> Glycolaldehyde + 6-(Hydroxymethyl)-7,8-dihydropterin (R03504, EC 4.1.2.25). Catalysed by 7,8-dihydroneopterin aldolase/epimerase/oxygenase: BI350_00730.
(5) 6-(Hydroxymethyl)-7,8-dihydropterin => 6-Hydroxymethyl-7,8-dihydropterin diphosphate. Reaction R03503. No gene is listed for this step.
(6) From the product of step 4: 6-(Hydroxymethyl)-7,8-dihydropterin => Dihydropteroate. 6-(Hydroxymethyl)-7,8-dihydropterin + 4-Aminobenzoate <=> Dihydropteroate + H2O (R03066, EC 2.5.1.15). Catalysed by dihydropteroate synthase: BI350_00735.
(7) From the product of step 5: 6-Hydroxymethyl-7,8-dihydropterin diphosphate => Dihydropteroate. 6-Hydroxymethyl-7,8-dihydropterin diphosphate + 4-Aminobenzoate <=> Diphosphate + Dihydropteroate (R03067, EC 2.5.1.15). Catalysed by dihydropteroate synthase: BI350_00735.
(8) Dihydropteroate => Dihydrofolate. Reaction R02237. No gene is listed for this step.
(9) Dihydrofolate <=> Tetrahydrofolate. Tetrahydrofolate + NAD+ <=> Dihydrofolate + NADH + H+ (R00936, EC 1.5.1.3). Catalysed by dihydrofolate reductase: BI350_09170. Alternatively: Tetrahydrofolate + NADP+ <=> Dihydrofolate + NADPH + H+ (R00939, EC 1.5.1.3). Catalysed by dihydrofolate reductase: BI350_09170.

## Reaction sequence 17 (genes listed for only part of it)
(1) L-Tryptophan => L-Formylkynurenine. L-Tryptophan + Oxygen <=> L-Formylkynurenine (R00678, EC 1.13.11.11). Catalysed by tryptophan 2,3-dioxygenase: BI350_01715.
(2) L-Formylkynurenine => L-Kynurenine. L-Formylkynurenine + H2O <=> Formate + L-Kynurenine (R01959, EC 3.5.1.9). Catalysed by arylformamidase: BI350_00490, BI350_01710.
(3) L-Kynurenine => 3-Hydroxy-L-kynurenine. Reaction R01960. No gene is listed for this step.
(4) 3-Hydroxy-L-kynurenine => 3-Hydroxyanthranilate. 3-Hydroxy-L-kynurenine + H2O <=> 3-Hydroxyanthranilate + L-Alanine (R02668, EC 3.7.1.3). Catalysed by kynureninase: BI350_01705.
(5) 3-Hydroxyanthranilate => 2-Amino-3-carboxymuconate semialdehyde. Reaction R02665. No gene is listed for this step.
(6) 2-Amino-3-carboxymuconate semialdehyde => Quinolinate. Quinolinate + H2O <=> 2-Amino-3-carboxymuconate semialdehyde (R04293). Non-enzymatic.
(7) Quinolinate => Nicotinate D-ribonucleotide. Nicotinate D-ribonucleotide + Diphosphate + CO2 <=> Quinolinate + 5-Phospho-alpha-D-ribose 1-diphosphate (R03348, EC 2.4.2.19). Catalysed by nicotinate-nucleotide pyrophosphorylase (carboxylating): BI350_09485.
(8) Nicotinate D-ribonucleotide => Deamino-NAD+. ATP + Nicotinate D-ribonucleotide <=> Diphosphate + Deamino-NAD+ (R03005, EC 2.7.7.18). Catalysed by nicotinate-nucleotide adenylyltransferase: BI350_10505.
(9) Deamino-NAD+ => NAD+. ATP + Deamino-NAD+ + Ammonia <=> AMP + Diphosphate + NAD+ (R00189, EC 6.3.1.5). Catalysed by NAD+ synthase: BI350_03510.

## Reaction sequence 18 (genes listed for only part of it)
(1) L-Aspartate => Iminoaspartate. L-Aspartate + NAD+ <=> Iminoaspartate + NADH + H+ (R07410, EC 1.4.1.21). Catalysed by aspartate dehydrogenase: BI350_16210. Alternatively: L-Aspartate + NADP+ <=> Iminoaspartate + NADPH + H+ (R07407, EC 1.4.1.21). Catalysed by aspartate dehydrogenase: BI350_16210.
(2) Iminoaspartate => Quinolinate. Reaction R04292. No gene is listed for this step.
(3) Quinolinate => Nicotinate D-ribonucleotide. Reaction R03348 (BI350_09485), as in step 7 of reaction sequence 17.
(4) Nicotinate D-ribonucleotide => Deamino-NAD+. Reaction R03005 (BI350_10505), as in step 8 of reaction sequence 17.
(5) Deamino-NAD+ => NAD+. Reaction R00189 (BI350_03510), as in step 9 of reaction sequence 17.

## Reaction sequence 19 (genes listed for only part of it)
(1) IMP => N6-(1,2-Dicarboxyethyl)-AMP. Reaction R01135. No gene is listed for this step.
(2) N6-(1,2-Dicarboxyethyl)-AMP => AMP. Reaction R01083. No gene is listed for this step.
(3) AMP => ADP. ATP + AMP <=> 2 ADP (R00127, EC 2.7.4.3). Catalysed by adenylate kinase: BI350_02210.
(4) ADP => ATP. ATP + NDP <=> ADP + Nucleoside triphosphate (R00331, EC 2.7.4.6). Catalysed by nucleoside-diphosphate kinase: BI350_11320.

## Further reactions
* 2-Methoxy-6-all-trans-polyprenyl-1,4-benzoquinol => 5-Methoxy-2-methyl-3-(all-trans-polyprenyl)benzene-1,4-diol. S-Adenosyl-L-methionine + 2-Methoxy-6-all-trans-polyprenyl-1,4-benzoquinol <=> S-Adenosyl-L-homocysteine + 5-Methoxy-2-methyl-3-(all-trans-polyprenyl)benzene-1,4-diol (R09737, EC 2.1.1.201). Catalysed by demethylmenaquinone methyltransferase / 2-methoxy-6-polyprenyl-1,4-benzoquinol methylase: BI350_11330.
* 2-Oxo-3-hydroxy-4-phosphobutanoate <=> O-Phospho-4-hydroxy-L-threonine. O-Phospho-4-hydroxy-L-threonine + 2-Oxoglutarate <=> 2-Oxo-3-hydroxy-4-phosphobutanoate + L-Glutamate (R05085, EC 2.6.1.52). Catalysed by phosphoserine aminotransferase: BI350_00475.
* Thiamine => Thiamin diphosphate. ATP + Thiamine <=> AMP + Thiamin diphosphate (R00619, EC 2.7.6.2). Catalysed by thiamine pyrophosphokinase: BI350_12700.
* Pimelate => Pimeloyl-CoA. ATP + Pimelate + CoA <=> AMP + Diphosphate + Pimeloyl-CoA (R03209, EC 6.2.1.14). Catalysed by 6-carboxyhexanoate--CoA ligase: BI350_03175.
* 3-Aminopropanal => beta-Alanine. 3-Aminopropanal + NAD+ + H2O <=> beta-Alanine + NADH + H+ (R00904, EC 1.2.1.3). Catalysed by aldehyde dehydrogenase (NAD+): BI350_08265, BI350_13365, BI350_14150, BI350_14830.
* 8-Amino-7-(carboxyamino)nonanoate => Dethiobiotin. 8-Amino-7-(carboxyamino)nonanoate + ATP <=> Dethiobiotin + ADP + Orthophosphate (R12934, EC 6.3.3.3). Catalysed by dethiobiotin synthetase: BI350_00130.
* [Lipoyl-carrier protein E2]-N6-octanoyl-L-lysine => Enzyme N6-(dihydrolipoyl)lysine. [Lipoyl-carrier protein E2]-N6-octanoyl-L-lysine + [Fe-S] cluster scaffold protein carrying a [4Fe-4S]2+ cluster + 2 S-Adenosyl-L-methionine + 2 Reduced [2Fe-2S] ferredoxin + 8 H+ <=> Enzyme N6-(dihydrolipoyl)lysine + [Fe-S] cluster scaffold protein + 2 Hydrogen sulfide + 4 Fe2+ + 2 L-Methionine + 2 5'-Deoxyadenosine + 2 Oxidized [2Fe-2S] ferredoxin (R12423, EC 2.8.1.8). Catalysed by lipoyl synthase: BI350_04930.
* Fe-coproporphyrin III => Heme. Fe-coproporphyrin III + 2 S-Adenosyl-L-methionine <=> Heme + 2 CO2 + 2 5'-Deoxyadenosine + 2 L-Methionine (R12002, EC 1.3.98.6). Catalysed by AdoMet-dependent heme synthase: BI350_14800.
* D-Ribose 5-phosphate + D-Glyceraldehyde 3-phosphate + L-Glutamine => Pyridoxal phosphate. D-Ribose 5-phosphate + D-Glyceraldehyde 3-phosphate + L-Glutamine <=> Pyridoxal phosphate + L-Glutamate + 3 H2O + Orthophosphate (R10089, EC 4.3.3.6). Catalysed by pyridoxal 5'-phosphate synthase pdxS subunit: BI350_01090.
* 4-Amino-4-deoxychorismate => 4-Aminobenzoate. 4-Amino-4-deoxychorismate <=> 4-Aminobenzoate + Pyruvate (R05553, EC 4.1.3.38). Catalysed by 4-amino-4-deoxychorismate lyase: BI350_00740.
* Phylloquinone => Phylloquinol. Phylloquinone + NADH + H+ <=> Phylloquinol + NAD+ (R03816, EC 1.6.5.2). Catalysed by NAD(P)H dehydrogenase (quinone): BI350_01875, BI350_02500.
* Heme => Heme O. Heme + H2O + trans,trans-Farnesyl diphosphate <=> Heme O + Diphosphate (R07411, EC 2.5.1.141). Catalysed by heme o synthase: BI350_09050, BI350_13100.
* Heme O => Heme A. Heme O + H2O + 2 Acceptor <=> Heme A + 2 Reduced acceptor (R07412, EC 1.17.99.9). Catalysed by heme a synthase: BI350_13105.
* GTP => 7,8-Dihydroneopterin 3'-triphosphate. GTP + H2O <=> 7,8-Dihydroneopterin 3'-triphosphate + Formate (R00424, EC 3.5.4.16). Catalysed by GTP cyclohydrolase IA: BI350_11345.
* 7,8-Dihydroneopterin 3'-triphosphate => 6-Pyruvoyltetrahydropterin. 7,8-Dihydroneopterin 3'-triphosphate <=> 6-Pyruvoyltetrahydropterin + Triphosphate (R04286, EC 4.2.3.12). Catalysed by 6-pyruvoyltetrahydropterin/6-carboxytetrahydropterin synthase: BI350_08115.
* 4-Methyl-5-(2-phosphooxyethyl)thiazole + 4-Amino-5-hydroxymethyl-2-methylpyrimidine diphosphate => Thiamin monophosphate. 4-Amino-5-hydroxymethyl-2-methylpyrimidine diphosphate + 4-Methyl-5-(2-phosphooxyethyl)thiazole <=> Diphosphate + Thiamin monophosphate (R03223, EC 2.5.1.3). Catalysed by thiamine-phosphate pyrophosphorylase: BI350_01860.
* Menaquinone => Menaquinol. Menaquinone + H+ + NADH <=> Menaquinol + NAD+ (R02964, EC 1.6.5.2). Catalysed by NAD(P)H dehydrogenase (quinone): BI350_01875, BI350_02500.
* NAD+ => NADP+. ATP + NAD+ <=> ADP + NADP+ (R00104, EC 2.7.1.23). Catalysed by NAD+ kinase: BI350_06465, BI350_13480.
* Dihydrofolate <=> Folate. Dihydrofolate + NAD+ <=> Folate + NADH + H+ (R02235, EC 1.5.1.3). Catalysed by dihydrofolate reductase: BI350_09170.
* Folate => Tetrahydrofolate. Tetrahydrofolate + 2 NAD+ <=> Folate + 2 NADH + 2 H+ (R00937, EC 1.5.1.3). Catalysed by dihydrofolate reductase: BI350_09170.
* Folate => Tetrahydrofolate. Tetrahydrofolate + 2 NADP+ <=> Folate + 2 NADPH + 2 H+ (R00940, EC 1.5.1.3). Catalysed by dihydrofolate reductase: BI350_09170.
* Dihydrofolate <=> Folate. Dihydrofolate + NADP+ <=> Folate + NADPH + H+ (R02236, EC 1.5.1.3). Catalysed by dihydrofolate reductase: BI350_09170.
* Thiamine => 5-(2-Hydroxyethyl)-4-methylthiazole + 4-Amino-5-hydroxymethyl-2-methylpyrimidine. Thiamine + H2O <=> 4-Amino-5-hydroxymethyl-2-methylpyrimidine + 5-(2-Hydroxyethyl)-4-methylthiazole + H+ (R02133, EC 3.5.99.2). Catalysed by thiaminase (transcriptional activator TenA): BI350_05495.
* 4-Amino-5-hydroxymethyl-2-methylpyrimidine => 4-Amino-2-methyl-5-(phosphooxymethyl)pyrimidine. ATP + 4-Amino-5-hydroxymethyl-2-methylpyrimidine <=> ADP + 4-Amino-2-methyl-5-(phosphooxymethyl)pyrimidine (R03471, EC 2.7.1.49). Catalysed by hydroxymethylpyrimidine/phosphomethylpyrimidine kinase: BI350_01855.
* Enzyme N6-(dihydrolipoyl)lysine <=> Enzyme N6-(lipoyl)lysine. Enzyme N6-(dihydrolipoyl)lysine + NAD+ <=> Enzyme N6-(lipoyl)lysine + NADH + H+ (R07618, EC 1.8.1.4). Catalysed by dihydrolipoyl dehydrogenase: BI350_09835, BI350_13185.
* Pyridoxal <=> Pyridoxal phosphate. ATP + Pyridoxal <=> ADP + Pyridoxal phosphate (R00174, EC 2.7.1.35). Catalysed by pyridoxine kinase: BI350_11600, BI350_15925.
* L-Methionine => S-Adenosyl-L-methionine. Orthophosphate + Diphosphate + S-Adenosyl-L-methionine <=> ATP + L-Methionine + H2O (R00177, EC 2.5.1.6). Catalysed by S-adenosylmethionine synthetase: BI350_05380.
* Nicotinate => Nicotinate D-ribonucleotide. Nicotinate D-ribonucleotide + Diphosphate + ADP + Orthophosphate <=> Nicotinate + 5-Phospho-alpha-D-ribose 1-diphosphate + ATP + H2O + H+ (R01724, EC 6.3.4.21). Catalysed by nicotinate phosphoribosyltransferase: BI350_03505.
* Cob(I)alamin => Cobamide coenzyme. ATP + Cob(I)alamin <=> Triphosphate + Cobamide coenzyme (R01492, EC 2.5.1.17). Catalysed by cob(I)alamin adenosyltransferase: BI350_15775.
* Pyridoxine <=> Pyridoxine phosphate. ATP + Pyridoxine <=> ADP + Pyridoxine phosphate (R01909, EC 2.7.1.35). Catalysed by pyridoxine kinase: BI350_11600, BI350_15925.
* L-Cysteine => [Enzyme]-S-sulfanylcysteine. [Enzyme]-cysteine + L-Cysteine <=> [Enzyme]-S-sulfanylcysteine + L-Alanine (R07460, EC 2.8.1.7). Catalysed by cysteine desulfurase: BI350_06435, BI350_10600.
* Octanoic acid => [Lipoyl-carrier protein E2]-N6-octanoyl-L-lysine. ATP + Octanoic acid + Lipoyl-carrier protein E2 <=> [Lipoyl-carrier protein E2]-N6-octanoyl-L-lysine + AMP + Diphosphate (R12429, EC 6.3.1.20). Catalysed by lipoate---protein ligase: BI350_13970.
* 7,8-Dihydrobiopterin => Tetrahydrobiopterin. Tetrahydrobiopterin + NADP+ <=> 7,8-Dihydrobiopterin + NADPH + H+ (R11765, EC 1.5.1.3). Catalysed by dihydrofolate reductase: BI350_09170.

Name of this pathway: Biosynthesis of cofactors - Sporosarcina ureilytica
KEGG pathway surl01240
Class: Pathway map

## Modules complete in this genome
* Pyrimidine ribonucleotide biosynthesis, UMP => UDP/UTP,CDP/CTP (M00052)
* C1-unit interconversion, prokaryotes (M00140)
* Pantothenate biosynthesis, valine/L-aspartate => pantothenate (M00119)
* Coenzyme A biosynthesis, pantothenate => CoA (M00120)
* Biotin biosynthesis, pimeloyl-ACP/CoA => biotin (M00123)
* Biotin biosynthesis, BioW pathway, pimelate => pimeloyl-CoA => biotin (M00577)
* Lipoic acid biosynthesis, animals and bacteria, octanoyl-ACP => dihydrolipoyl-H => dihydrolipoyl-E2 (M00883)
* Molybdenum cofactor biosynthesis, GTP => molybdenum cofactor (M00880)
* Heme biosynthesis, bacteria, glutamyl-tRNA => coproporphyrin III => heme (M00926)
